One subsystem of Psychrobacter_cryohalolentis_S24_bc20_testmultiplegenomes (TheMEMOLab/SalmonMicrobialGenomeAtlas_SMGA), a genome-scale metabolic model of Psychrobacter cryohalolentis: 151 reactions and 20 genes (part 2 of 2).

reaction | equation | compartment | EC | gene rule | PMID
isotetradecanoyl-Phosphatidylglycerophosphate phosphohydrolase | H2O + Phosphatidylglycerophosphate (12-methyltridecanoyl, iso-C14) => Phosphatidylglycerol (12-methyltridecanoyl, iso-C14) + phosphate | cytosol | - | Psychrobacter_cryohalolentis_S24_bc20__testmultiplegenomes.RAST.CDS.2575 | -
isopentadecanoyl-CDPdiacylglycerolsn-glycerol-3-phosphate 3-phosphatidyltransferase | CDP-1,2-diisopentadecanoylglycerol (13-methyl-tetradecanoyl, iso-C15) + Glycerol 3-phosphate => CMP + H+ + Phosphatidylglycerophosphate (13-methyltetradecanoyl, iso-C15) | cytosol | - | Psychrobacter_cryohalolentis_S24_bc20__testmultiplegenomes.RAST.CDS.229 | -
isopentadecanoyl-Phosphatidylglycerophosphate phosphohydrolase | H2O + Phosphatidylglycerophosphate (13-methyltetradecanoyl, iso-C15) => Phosphatidylglycerol (13-methyltetradecanoyl, iso-C15) + phosphate | cytosol | - | Psychrobacter_cryohalolentis_S24_bc20__testmultiplegenomes.RAST.CDS.2575 | -
isohexadecanoyl-CDPdiacylglycerolsn-glycerol-3-phosphate 3-phosphatidyltransferase | CDP-1,2-diisohexadecanoylglycerol (14-methyl-pentadecanoyl, iso-C16) + Glycerol 3-phosphate => CMP + H+ + Phosphatidylglycerophosphate (14-methylpentadecanoyl, iso-C16) | cytosol | - | Psychrobacter_cryohalolentis_S24_bc20__testmultiplegenomes.RAST.CDS.229 | -
isohexadecanoyl-Phosphatidylglycerophosphate phosphohydrolase | H2O + Phosphatidylglycerophosphate (14-methylpentadecanoyl, iso-C16) => Phosphatidylglycerol (14-methylpentadecanoyl, iso-C16) + phosphate | cytosol | - | Psychrobacter_cryohalolentis_S24_bc20__testmultiplegenomes.RAST.CDS.2575 | -
isoheptadecanoyl-CDPdiacylglycerolsn-glycerol-3-phosphate 3-phosphatidyltransferase | CDP-1,2-diisoheptadecanoylglycerol (15-methyl-hexadecanoyl, iso-C17) + Glycerol 3-phosphate => CMP + H+ + Phosphatidylglycerophosphate (15-methyl-hexadecanoyl, iso-C17) | cytosol | - | Psychrobacter_cryohalolentis_S24_bc20__testmultiplegenomes.RAST.CDS.229 | -
isoheptadecanoyl-Phosphatidylglycerophosphate phosphohydrolase | H2O + Phosphatidylglycerophosphate (15-methyl-hexadecanoyl, iso-C17) => Phosphatidylglycerol (15-methyl-hexadecanoyl, iso-C17) + phosphate | cytosol | - | Psychrobacter_cryohalolentis_S24_bc20__testmultiplegenomes.RAST.CDS.2575 | -
Phosphatidylserine syntase (n-C18:0) | CDP-1,2-dioctadecanoylglycerol + L-serine => CMP + H+ + phosphatidylserine (dioctadecanoyl, n-C18:0) | cytosol | 2.7.8.8 | Psychrobacter_cryohalolentis_S24_bc20__testmultiplegenomes.RAST.CDS.619 | -
Phosphatidylserine decarboxylase (n-C18:0) | H+ + phosphatidylserine (dioctadecanoyl, n-C18:0) => CO2 + phosphatidylethanolamine (dioctadecanoyl, n-C18:0) | cytosol | 4.1.1.65 | Psychrobacter_cryohalolentis_S24_bc20__testmultiplegenomes.RAST.CDS.2401 | -
Phospholipase A1 (phosphatidate, n-C18:0) | H2O + 1,2-dioctadecanoyl-sn-glycerol 3-phosphate => 2-octadecanoyl-sn-glycerol 3-phosphate + octadecanoate (n-C18:0) | cytosol | - | Psychrobacter_cryohalolentis_S24_bc20__testmultiplegenomes.RAST.CDS.286 | -
Lysophospholipase L2 (2-acylglycerophosphotidate, n-C18:0) | 2-octadecanoyl-sn-glycerol 3-phosphate + H2O => Glycerol 3-phosphate + 2 H+ + octadecanoate (n-C18:0) | cytosol | 3.1.1.5 | Psychrobacter_cryohalolentis_S24_bc20__testmultiplegenomes.RAST.CDS.796 | -
diacylglycerol kinase (n-C18:1) | 1,2-Diacyl-sn-glycerol (dioctadec-11-enoyl, n-C18:1) + ATP => ADP + H+ + 1,2-dioctadec-11-enoyl-sn-glycerol 3-phosphate | cytosol | - | Psychrobacter_cryohalolentis_S24_bc20__testmultiplegenomes.RAST.CDS.1368 | -
Glycerophosphodiester Phosphodiesterase (Glycerophosphocholine) | sn-Glycero-3-phosphocholine + H2O => Choline + Glycerol 3-phosphate + H+ | cytosol | 3.1.4.2, 3.1.4.46 | Psychrobacter_cryohalolentis_S24_bc20__testmultiplegenomes.RAST.CDS.1117 or Psychrobacter_cryohalolentis_S24_bc20__testmultiplegenomes.RAST.CDS.1774 | -
Glycerophosphodiester phosphodiesterase (Glycerophosphoserine) | Glycerophosphoserine + H2O => Glycerol 3-phosphate + H+ + L-serine | cytosol | 3.1.4.46 | Psychrobacter_cryohalolentis_S24_bc20__testmultiplegenomes.RAST.CDS.1117 or Psychrobacter_cryohalolentis_S24_bc20__testmultiplegenomes.RAST.CDS.1774 | -
anteisopentadecanoyl-CDPdiacylglycerol-serine O-phosphatidyltransferase | CDP-1,2-dianteisopentadecanoylglycerol (12-methyl-tetradecanoyl, anteiso-C15) + L-serine => CMP + H+ + Phosphatidylserine (12-methyl-tetradecanoyl, anteiso-C15) | cytosol | - | Psychrobacter_cryohalolentis_S24_bc20__testmultiplegenomes.RAST.CDS.619 | -
anteisopentadecanoyl-phosphatidylserine decarboxylase | H+ + Phosphatidylserine (12-methyl-tetradecanoyl, anteiso-C15) => CO2 + Phosphatidylethanolamine (12-methyl-tetradecanoyl, anteiso-C15) | cytosol | - | Psychrobacter_cryohalolentis_S24_bc20__testmultiplegenomes.RAST.CDS.2401 | -
anteisoheptadecanoyl-CDPdiacylglycerol-serine O-phosphatidyltransferase | CDP-1,2-dianteisoheptadecanoylglycerol (14-methyl-hexadecanoyl, anteiso-C17) + L-serine => CMP + H+ + Phosphatidylserine (14-methyl-hexadecanoyl, anteiso-C17) | cytosol | - | Psychrobacter_cryohalolentis_S24_bc20__testmultiplegenomes.RAST.CDS.619 | -
anteisoheptadecanoyl-phosphatidylserine decarboxylase | H+ + Phosphatidylserine (14-methyl-hexadecanoyl, anteiso-C17) => CO2 + Phosphatidylethanolamine (14-methyl-hexadecanoyl, anteiso-C17) | cytosol | - | Psychrobacter_cryohalolentis_S24_bc20__testmultiplegenomes.RAST.CDS.2401 | -
isotetradecanoyl-CDPdiacylglycerol-serine O-phosphatidyltransferase | CDP-1,2-diisotetradecanoylglycerol (12-methyl-tridecanoyl, iso-C14) + L-serine => CMP + H+ + Phosphatidylserine (12-methyl-tridecanoyl, iso-C14) | cytosol | - | Psychrobacter_cryohalolentis_S24_bc20__testmultiplegenomes.RAST.CDS.619 | -
isotetradecanoyl-phosphatidylserine decarboxylase | H+ + Phosphatidylserine (12-methyl-tridecanoyl, iso-C14) => CO2 + Phosphatidylethanolamine (12-methyl-tridecanoyl, iso-C14) | cytosol | - | Psychrobacter_cryohalolentis_S24_bc20__testmultiplegenomes.RAST.CDS.2401 | -
isopentadecanoyl-CDPdiacylglycerol-serine O-phosphatidyltransferase | CDP-1,2-diisopentadecanoylglycerol (13-methyl-tetradecanoyl, iso-C15) + L-serine => CMP + H+ + Phosphatidylserine (13-methyl-tetradecanoyl, iso-C15) | cytosol | - | Psychrobacter_cryohalolentis_S24_bc20__testmultiplegenomes.RAST.CDS.619 | -
isopentadecanoyl-phosphatidylserine decarboxylase | H+ + Phosphatidylserine (13-methyl-tetradecanoyl, iso-C15) => CO2 + Phosphatidylethanolamine (13-methyl-tetradecanoyl, iso-C15) | cytosol | - | Psychrobacter_cryohalolentis_S24_bc20__testmultiplegenomes.RAST.CDS.2401 | -
isohexadecanoyl-CDPdiacylglycerol-serine O-phosphatidyltransferase | CDP-1,2-diisohexadecanoylglycerol (14-methyl-pentadecanoyl, iso-C16) + L-serine => CMP + H+ + Phosphatidylserine (14-methyl-pentadecanoyl, iso-C16) | cytosol | - | Psychrobacter_cryohalolentis_S24_bc20__testmultiplegenomes.RAST.CDS.619 | -
isohexadecanoyl-phosphatidylserine decarboxylase | H+ + Phosphatidylserine (14-methyl-pentadecanoyl, iso-C16) => CO2 + Phosphatidylethanolamine (14-methyl-pentadecanoyl, iso-C16) | cytosol | - | Psychrobacter_cryohalolentis_S24_bc20__testmultiplegenomes.RAST.CDS.2401 | -
isoheptadecanoyl-CDPdiacylglycerol-serine O-phosphatidyltransferase | CDP-1,2-diisoheptadecanoylglycerol (15-methyl-hexadecanoyl, iso-C17) + L-serine => CMP + H+ + Phosphatidylserine (15-methyl-hexadecanoyl, iso-C17) | cytosol | - | Psychrobacter_cryohalolentis_S24_bc20__testmultiplegenomes.RAST.CDS.619 | -
isoheptadecanoyl-phosphatidylserine decarboxylase | H+ + Phosphatidylserine (15-methyl-hexadecanoyl, iso-C17) => CO2 + Phosphatidylethanolamine (15-methyl-hexadecanoyl, iso-C17) | cytosol | - | Psychrobacter_cryohalolentis_S24_bc20__testmultiplegenomes.RAST.CDS.2401 | -
anteisoheptadecanoyl-Diacylglycerol kinase | 1,2-Dianteisoheptadecanoyl-sn-glycerol + ATP => ADP + H+ + 1,2-dianteisoheptadecanoyl-sn-glycerol 3-phosphate (14-methyl-hexadecanoyl, anteiso-C17) | cytosol | - | Psychrobacter_cryohalolentis_S24_bc20__testmultiplegenomes.RAST.CDS.1368 | -
anteisoheptadecanoyl-phosphatidate cytidylyltransferase | CTP + H+ + 1,2-dianteisoheptadecanoyl-sn-glycerol 3-phosphate (14-methyl-hexadecanoyl, anteiso-C17) => CDP-1,2-dianteisoheptadecanoylglycerol (14-methyl-hexadecanoyl, anteiso-C17) + Diphosphate | cytosol | - | Psychrobacter_cryohalolentis_S24_bc20__testmultiplegenomes.RAST.CDS.1854 | -
anteisopentadecanoyl-Diacylglycerol kinase | 1,2-Dianteisopentadecanoyl-sn-glycerol + ATP => ADP + H+ + 1,2-dianteisopentadecanoyl-sn-glycerol 3-phosphate (12-methyl-tetradecanoyl, anteiso-C15) | cytosol | - | Psychrobacter_cryohalolentis_S24_bc20__testmultiplegenomes.RAST.CDS.1368 | -
anteisopentadecanoyl-phosphatidate cytidylyltransferase | CTP + H+ + 1,2-dianteisopentadecanoyl-sn-glycerol 3-phosphate (12-methyl-tetradecanoyl, anteiso-C15) => CDP-1,2-dianteisopentadecanoylglycerol (12-methyl-tetradecanoyl, anteiso-C15) + Diphosphate | cytosol | - | Psychrobacter_cryohalolentis_S24_bc20__testmultiplegenomes.RAST.CDS.1854 | -
isoheptadecanoyl-Diacylglycerol kinase | 1,2-Diisoheptadecanoyl-sn-glycerol + ATP => ADP + H+ + 1,2-diisoheptadecanoyl-sn-glycerol 3-phosphate (15-methyl-hexadecanoyl, iso-C17) | cytosol | - | Psychrobacter_cryohalolentis_S24_bc20__testmultiplegenomes.RAST.CDS.1368 | -
isoheptadecanoyl-phosphatidate cytidylyltransferase | CTP + H+ + 1,2-diisoheptadecanoyl-sn-glycerol 3-phosphate (15-methyl-hexadecanoyl, iso-C17) => CDP-1,2-diisoheptadecanoylglycerol (15-methyl-hexadecanoyl, iso-C17) + Diphosphate | cytosol | - | Psychrobacter_cryohalolentis_S24_bc20__testmultiplegenomes.RAST.CDS.1854 | -
isohexadecanoyl-Diacylglycerol kinase | 1,2-Diisohexadecanoyl-sn-glycerol + ATP => ADP + H+ + 1,2-diisohexadecanoyl-sn-glycerol 3-phosphate (14-methyl-pentadecanoyl, iso-C16) | cytosol | - | Psychrobacter_cryohalolentis_S24_bc20__testmultiplegenomes.RAST.CDS.1368 | -
isohexadecanoyl-phosphatidate cytidylyltransferase | CTP + H+ + 1,2-diisohexadecanoyl-sn-glycerol 3-phosphate (14-methyl-pentadecanoyl, iso-C16) => CDP-1,2-diisohexadecanoylglycerol (14-methyl-pentadecanoyl, iso-C16) + Diphosphate | cytosol | - | Psychrobacter_cryohalolentis_S24_bc20__testmultiplegenomes.RAST.CDS.1854 | -
isopentadecanoyl-Diacylglycerol kinase | 1,2-Diisopentadecanoyl-sn-glycerol + ATP => ADP + H+ + 1,2-diisopentadecanoyl-sn-glycerol 3-phosphate (13-methyl-tetradecanoyl, iso-C15) | cytosol | - | Psychrobacter_cryohalolentis_S24_bc20__testmultiplegenomes.RAST.CDS.1368 | -
isopentadecanoyl-phosphatidate cytidylyltransferase | CTP + H+ + 1,2-diisopentadecanoyl-sn-glycerol 3-phosphate (13-methyl-tetradecanoyl, iso-C15) => CDP-1,2-diisopentadecanoylglycerol (13-methyl-tetradecanoyl, iso-C15) + Diphosphate | cytosol | - | Psychrobacter_cryohalolentis_S24_bc20__testmultiplegenomes.RAST.CDS.1854 | -
isotetradecanoyl-Diacylglycerol kinase | 1,2-Diisotetradecanoyl-sn-glycerol + ATP => ADP + H+ + 1,2-diisotetradecanoyl-sn-glycerol 3-phosphate (12-methyl-tridecanoyl, iso-C14) | cytosol | - | Psychrobacter_cryohalolentis_S24_bc20__testmultiplegenomes.RAST.CDS.1368 | -
isotetradecanoyl-phosphatidate cytidylyltransferase | CTP + H+ + 1,2-diisotetradecanoyl-sn-glycerol 3-phosphate (12-methyl-tridecanoyl, iso-C14) => CDP-1,2-diisotetradecanoylglycerol (12-methyl-tridecanoyl, iso-C14) + Diphosphate | cytosol | - | Psychrobacter_cryohalolentis_S24_bc20__testmultiplegenomes.RAST.CDS.1854 | -
Lysophospholipase L1 (2-acylglycerophosphoethanolamine, n-C12:0) | 1-Acyl-sn-glycero-3-phosphoethanolamine (n-C12:0) + H2O => laurate + sn-Glycero-3-phosphoethanolamine + H+ | cytosol | - | Psychrobacter_cryohalolentis_S24_bc20__testmultiplegenomes.RAST.CDS.796 | -
Glycerophosphodiester phosphodiesterase (Glycerophosphoethanolamine) | sn-Glycero-3-phosphoethanolamine + H2O => Ethanolamine + Glycerol 3-phosphate + H+ | cytosol | 3.1.4.2, 3.1.4.46 | Psychrobacter_cryohalolentis_S24_bc20__testmultiplegenomes.RAST.CDS.1117 or Psychrobacter_cryohalolentis_S24_bc20__testmultiplegenomes.RAST.CDS.1774 | -
Lysophospholipase L1 (2-acylglycerophosphoethanolamine, n-C14:0) | 1-Acyl-sn-glycero-3-phosphoethanolamine (n-C14:0) + H2O => sn-Glycero-3-phosphoethanolamine + H+ + tetradecanoate (n-C14:0) | cytosol | - | Psychrobacter_cryohalolentis_S24_bc20__testmultiplegenomes.RAST.CDS.796 | -
Lysophospholipase L1 (2-acylglycerophosphoethanolamine, n-C14:1) | 1-Acyl-sn-glycero-3-phosphoethanolamine (n-C14:1) + H2O => sn-Glycero-3-phosphoethanolamine + H+ + tetradecenoate (n-C14:1) | cytosol | - | Psychrobacter_cryohalolentis_S24_bc20__testmultiplegenomes.RAST.CDS.796 | -
Lysophospholipase L1 (2-acylglycerophosphoethanolamine, n-C16:0) | 1-Acyl-sn-glycero-3-phosphoethanolamine (n-C16:0) + H2O => sn-Glycero-3-phosphoethanolamine + H+ + Hexadecanoate (n-C16:0) | cytosol | - | Psychrobacter_cryohalolentis_S24_bc20__testmultiplegenomes.RAST.CDS.796 | -
Lysophospholipase L1 (2-acylglycerophosphoethanolamine, n-C16:1) | 1-Acyl-sn-glycero-3-phosphoethanolamine (n-C16:1) + H2O => sn-Glycero-3-phosphoethanolamine + H+ + Hexadecenoate (n-C16:1) | cytosol | - | Psychrobacter_cryohalolentis_S24_bc20__testmultiplegenomes.RAST.CDS.796 | -
Lysophospholipase L1 (2-acylglycerophosphoglycerol, n-C12:0) | 1-Acyl-sn-glycero-3-phosphoglycerol (n-C12:0) + H2O => laurate + Glycerophosphoglycerol + H+ | cytosol | - | Psychrobacter_cryohalolentis_S24_bc20__testmultiplegenomes.RAST.CDS.796 | -
Glycerophosphodiester phosphodiesterase (Glycerophosphoglycerol) | Glycerophosphoglycerol + H2O => Glycerol 3-phosphate + Glycerol + H+ | cytosol | 3.1.4.46 | Psychrobacter_cryohalolentis_S24_bc20__testmultiplegenomes.RAST.CDS.1774 or Psychrobacter_cryohalolentis_S24_bc20__testmultiplegenomes.RAST.CDS.1117 | -
Lysophospholipase L1 (2-acylglycerophosphoglycerol, n-C14:0) | 1-Acyl-sn-glycero-3-phosphoglycerol (n-C14:0) + H2O => Glycerophosphoglycerol + H+ + tetradecanoate (n-C14:0) | cytosol | - | Psychrobacter_cryohalolentis_S24_bc20__testmultiplegenomes.RAST.CDS.796 | -
Lysophospholipase L1 (2-acylglycerophosphoglycerol, n-C14:1) | 1-Acyl-sn-glycero-3-phosphoglycerol (n-C14:1) + H2O => Glycerophosphoglycerol + H+ + tetradecenoate (n-C14:1) | cytosol | - | Psychrobacter_cryohalolentis_S24_bc20__testmultiplegenomes.RAST.CDS.796 | -
Lysophospholipase L1 (2-acylglycerophosphoglycerol, n-C16:0) | 1-Acyl-sn-glycero-3-phosphoglycerol (n-C16:0) + H2O => Glycerophosphoglycerol + H+ + Hexadecanoate (n-C16:0) | cytosol | - | Psychrobacter_cryohalolentis_S24_bc20__testmultiplegenomes.RAST.CDS.796 | -
Lysophospholipase L1 (2-acylglycerophosphoglycerol, n-C16:1) | 1-Acyl-sn-glycero-3-phosphoglycerol (n-C16:1) + H2O => Glycerophosphoglycerol + H+ + Hexadecenoate (n-C16:1) | cytosol | - | Psychrobacter_cryohalolentis_S24_bc20__testmultiplegenomes.RAST.CDS.796 | -
Lysophospholipase L1 (2-acylglycerophosphoglycerol, n-C18:0) | 1-Acyl-sn-glycero-3-phosphoglycerol (n-C18:0) + H2O => Glycerophosphoglycerol + H+ + octadecanoate (n-C18:0) | cytosol | - | Psychrobacter_cryohalolentis_S24_bc20__testmultiplegenomes.RAST.CDS.796 | -
Lysophospholipase L1 (2-acylglycerophosphoglycerol, n-C18:1) | 1-Acyl-sn-glycero-3-phosphoglycerol (n-C18:1) + H2O => Glycerophosphoglycerol + H+ + octadecenoate (n-C18:1) | cytosol | - | Psychrobacter_cryohalolentis_S24_bc20__testmultiplegenomes.RAST.CDS.796 | -
Lysophospholipase L2 (2-acylglycerophosphotidate, n-C12:0) | 2-dodecanoyl-sn-glycerol 3-phosphate + H2O => laurate + Glycerol 3-phosphate + 2 H+ | cytosol | 3.1.1.5 | Psychrobacter_cryohalolentis_S24_bc20__testmultiplegenomes.RAST.CDS.796 | -
Lysophospholipase L2 (2-acylglycerophosphotidate, n-C14:0) | 2-tetradecanoyl-sn-glycerol 3-phosphate + H2O => Glycerol 3-phosphate + 2 H+ + tetradecanoate (n-C14:0) | cytosol | 3.1.1.5 | Psychrobacter_cryohalolentis_S24_bc20__testmultiplegenomes.RAST.CDS.796 | -
Lysophospholipase L2 (2-acylglycerophosphotidate, n-C14:1) | 2-tetradec-7-enoyl-sn-glycerol 3-phosphate + H2O => Glycerol 3-phosphate + 2 H+ + tetradecenoate (n-C14:1) | cytosol | 3.1.1.5 | Psychrobacter_cryohalolentis_S24_bc20__testmultiplegenomes.RAST.CDS.796 | -
Lysophospholipase L2 (2-acylglycerophosphotidate, n-C16:0) | 2-hexadecanoyl-sn-glycerol 3-phosphate + H2O => Glycerol 3-phosphate + 2 H+ + Hexadecanoate (n-C16:0) | cytosol | 3.1.1.5 | Psychrobacter_cryohalolentis_S24_bc20__testmultiplegenomes.RAST.CDS.796 | -
Lysophospholipase L2 (2-acylglycerophosphotidate, n-C16:1) | 2-hexadec-9-enoyl-sn-glycerol 3-phosphate + H2O => Glycerol 3-phosphate + 2 H+ + Hexadecenoate (n-C16:1) | cytosol | - | Psychrobacter_cryohalolentis_S24_bc20__testmultiplegenomes.RAST.CDS.796 | -
Lysophospholipase L2 (2-acylglycerophosphotidate, n-C18:1) | 2-octadec-11-enoyl-sn-glycerol 3-phosphate + H2O => Glycerol 3-phosphate + 2 H+ + octadecenoate (n-C18:1) | cytosol | - | Psychrobacter_cryohalolentis_S24_bc20__testmultiplegenomes.RAST.CDS.796 | -
Lysophospholipase L2 (2-acylglycerophosphoethanolamine, n-C12:0) | 2-Acyl-sn-glycero-3-phosphoethanolamine (n-C12:0) + H2O => laurate + sn-Glycero-3-phosphoethanolamine + H+ | cytosol | - | Psychrobacter_cryohalolentis_S24_bc20__testmultiplegenomes.RAST.CDS.796 | -
Lysophospholipase L2 (2-acylglycerophosphoethanolamine, n-C14:0) | 2-Acyl-sn-glycero-3-phosphoethanolamine (n-C14:0) + H2O => sn-Glycero-3-phosphoethanolamine + H+ + tetradecanoate (n-C14:0) | cytosol | - | Psychrobacter_cryohalolentis_S24_bc20__testmultiplegenomes.RAST.CDS.796 | -
Lysophospholipase L2 (2-acylglycerophosphoethanolamine, n-C14:1) | 2-Acyl-sn-glycero-3-phosphoethanolamine (n-C14:1) + H2O => sn-Glycero-3-phosphoethanolamine + H+ + tetradecenoate (n-C14:1) | cytosol | - | Psychrobacter_cryohalolentis_S24_bc20__testmultiplegenomes.RAST.CDS.796 | -
Lysophospholipase L2 (2-acylglycerophosphoethanolamine, n-C16:0) | 2-Acyl-sn-glycero-3-phosphoethanolamine (n-C16:0) + H2O => sn-Glycero-3-phosphoethanolamine + H+ + Hexadecanoate (n-C16:0) | cytosol | 3.1.1.5 | Psychrobacter_cryohalolentis_S24_bc20__testmultiplegenomes.RAST.CDS.796 | -
Lysophospholipase L2 (2-acylglycerophosphoethanolamine, n-C16:1) | 2-Acyl-sn-glycero-3-phosphoethanolamine (n-C16:1) + H2O => sn-Glycero-3-phosphoethanolamine + H+ + Hexadecenoate (n-C16:1) | cytosol | - | Psychrobacter_cryohalolentis_S24_bc20__testmultiplegenomes.RAST.CDS.796 | -
Lysophospholipase L2 (2-acylglycerophosphoethanolamine, n-C18:0) | 2-Acyl-sn-glycero-3-phosphoethanolamine (n-C18:0) + H2O => sn-Glycero-3-phosphoethanolamine + H+ + octadecanoate (n-C18:0) | cytosol | 3.1.1.5 | Psychrobacter_cryohalolentis_S24_bc20__testmultiplegenomes.RAST.CDS.796 | -
Lysophospholipase L2 (2-acylglycerophosphoethanolamine, n-C18:1) | 2-Acyl-sn-glycero-3-phosphoethanolamine (n-C18:1) + H2O => sn-Glycero-3-phosphoethanolamine + H+ + octadecenoate (n-C18:1) | cytosol | - | Psychrobacter_cryohalolentis_S24_bc20__testmultiplegenomes.RAST.CDS.796 | -
Lysophospholipase L2 (2-acylglycerophosphoglycerol, n-C12:0) | 2-Acyl-sn-glycero-3-phosphoglycerol (n-C12:0) + H2O => laurate + Glycerophosphoglycerol + H+ | cytosol | - | Psychrobacter_cryohalolentis_S24_bc20__testmultiplegenomes.RAST.CDS.796 | -
Lysophospholipase L2 (2-acylglycerophosphoglycerol, n-C14:0) | 2-Acyl-sn-glycero-3-phosphoglycerol (n-C14:0) + H2O => Glycerophosphoglycerol + H+ + tetradecanoate (n-C14:0) | cytosol | - | Psychrobacter_cryohalolentis_S24_bc20__testmultiplegenomes.RAST.CDS.796 | -
Lysophospholipase L2 (2-acylglycerophosphoglycerol, n-C14:1) | 2-Acyl-sn-glycero-3-phosphoglycerol (n-C14:1) + H2O => Glycerophosphoglycerol + H+ + tetradecenoate (n-C14:1) | cytosol | - | Psychrobacter_cryohalolentis_S24_bc20__testmultiplegenomes.RAST.CDS.796 | -
Lysophospholipase L2 (2-acylglycerophosphoglycerol, n-C16:0) | 2-Acyl-sn-glycero-3-phosphoglycerol (n-C16:0) + H2O => Glycerophosphoglycerol + H+ + Hexadecanoate (n-C16:0) | cytosol | - | Psychrobacter_cryohalolentis_S24_bc20__testmultiplegenomes.RAST.CDS.796 | -
Lysophospholipase L2 (2-acylglycerophosphoglycerol, n-C16:1) | 2-Acyl-sn-glycero-3-phosphoglycerol (n-C16:1) + H2O => Glycerophosphoglycerol + H+ + Hexadecenoate (n-C16:1) | cytosol | - | Psychrobacter_cryohalolentis_S24_bc20__testmultiplegenomes.RAST.CDS.796 | -
Lysophospholipase L2 (2-acylglycerophosphoglycerol, n-C18:0) | 2-Acyl-sn-glycero-3-phosphoglycerol (n-C18:0) + H2O => Glycerophosphoglycerol + H+ + octadecanoate (n-C18:0) | cytosol | - | Psychrobacter_cryohalolentis_S24_bc20__testmultiplegenomes.RAST.CDS.796 | -
Lysophospholipase L2 (2-acylglycerophosphoglycerol, n-C18:1) | 2-Acyl-sn-glycero-3-phosphoglycerol (n-C18:1) + H2O => Glycerophosphoglycerol + H+ + octadecenoate (n-C18:1) | cytosol | - | Psychrobacter_cryohalolentis_S24_bc20__testmultiplegenomes.RAST.CDS.796 | -
Malonyl-ACP synthase | Acetoacetyl-ACP + CO2 + CoA => Acetyl-CoA + H+ + Malonyl-[acyl-carrier protein] | cytosol | - | Psychrobacter_cryohalolentis_S24_bc20__testmultiplegenomes.RAST.CDS.1537 | -

Subsystem: Glycerophospholipid metabolism